Streptomycin biosynthesis in Gardnerella vaginalis
Subsystem of 2702.442 (emmamglass/bacterialvaginosis_interactions), a genome-scale metabolic model of Gardnerella vaginalis. It holds 6 reactions and 11 genes.
The model file names no subsystems; reactions are grouped by the subsystem or pathway that their identifiers have in BiGG, VMH, KEGG or MetaCyc, so a group may be only a fragment of its pathway.
Identifiers like cth:Cthe_0390 are KEGG genes, often of other species, which seem to stand in for this genome's matching genes.

reaction | equation | compartment | EC | gene rule | PMID
Hexokinase | ATP + D-Glucose <=> D-glucose-6-phosphate + ADP + H+ | cytosol | 2.7.1.1, 2.7.1.2 | cth:Cthe_0390 or tto:Thethe_01622 or art:Arth_0580 or pmo:Pmob_0855 or gvg:HMPREF0421_20897 or gvh:HMPREF9231_0053 | -
Dttp:Alpha-D-Glucose-1-Phosphate Thymidylyltransferase | TTP + Glucose-1-phosphate <=> PPi + dTDPglucose | cytosol | 2.7.7.24 | gvg:HMPREF0421_20399 | -
Dtdp-Glucose 4,6-Dehydratase | dTDPglucose => H2O + dTDP-4-oxo-6-deoxy-D-glucose | cytosol | 4.2.1.46 | gvh:HMPREF9231_1155 | -
dTDP-4-dehydro-6-deoxy-D-glucose 3,5-epimerase | dTDP-4-oxo-6-deoxy-D-glucose <=> dTDP-4-oxo-L-rhamnose | cytosol | 5.1.3.13 | mhos:CXR34_13810 | -
1D-myo-inositol-3-phosphate lyase (isomerizing) | 6-O-phosphonato-alpha-D-glucopyranose => Inositol 3-phosphate | cytosol | 5.5.1.4 | gvh:HMPREF9231_1287 | -
Myo-Inositol-1(Or 4)-Monophosphatase | Inositol 3-phosphate + H2O => Phosphate + L-Inositol | cytosol | 3.1.3.25 | gvg:HMPREF0421_20796 | -